Model Exported from COBRA Toolbox (emilpaulitz/PCM): MetaCyc:tetrahydrofolate biosynthesis II
Organism: an organism or community that the file does not name
7 reactions and 8 genes.

1. chorismate:L-glutamine aminotransferase; 2.6.1.85 (R01716)
   Glutamine + H+, proton + Chorismate + 10.8698 prot_G00417 -> Glutamate + 4-Amino-4-deoxychorismate  (chloroplast)
   Genes: ATYo_0_2G27870

2. 4-amino-4-deoxychorismate pyruvate-lyase; 4.1.3.38 (R05553_EXP_1)
   4-Amino-4-deoxychorismate + 0.418004 prot_A0A1I9LMN9 + 0.371573 prot_G00537 + 0.192405 prot_Q9FJM5 + 0.167423 prot_Q9FXK1 -> Pyruvate + H+, proton + 4-Aminobenzoate; p-ABA  (chloroplast)
   Genes: ATYo_0_2G28560 and At1g24807 and At3g55870 and At5g57890

3. 4-amino-4-deoxychorismate pyruvate-lyase; 4.1.3.38 (R05553_EXP_2)
   4-Amino-4-deoxychorismate + 0.371629 prot_A0A1I9LMN9 + 0.33035 prot_G00537 + 0.139302 prot_Q9FE37 + 0.171059 prot_Q9FJM5 -> Pyruvate + H+, proton + 4-Aminobenzoate; p-ABA  (chloroplast)
   Genes: ATYo_0_2G28560 and At1g24909 and At3g55870 and At5g57890

4. 4-amino-4-deoxychorismate pyruvate-lyase; 4.1.3.38 (R05553_EXP_3)
   4-Amino-4-deoxychorismate + 1.26601 prot_A0A1I9LMN9 + 1.12539 prot_G00537 + 0.58541 prot_Q42565 + 0.582739 prot_Q9FJM5 -> Pyruvate + H+, proton + 4-Aminobenzoate; p-ABA  (chloroplast)
   Genes: ATYo_0_2G28560 and At1g25220 and At3g55870 and At5g57890

5. 4-amino-4-deoxychorismate pyruvate-lyase; 4.1.3.38 (R05553_EXP_4)
   4-Amino-4-deoxychorismate + 0.371573 prot_G00537 + 0.42079 prot_P32068 + 0.192405 prot_Q9FJM5 + 0.167423 prot_Q9FXK1 -> Pyruvate + H+, proton + 4-Aminobenzoate; p-ABA  (chloroplast)
   Genes: ATYo_0_2G28560 and At1g24807 and At5g05730 and At5g57890

6. 4-amino-4-deoxychorismate pyruvate-lyase; 4.1.3.38 (R05553_EXP_5)
   4-Amino-4-deoxychorismate + 0.33035 prot_G00537 + 0.374106 prot_P32068 + 0.139302 prot_Q9FE37 + 0.171059 prot_Q9FJM5 -> Pyruvate + H+, proton + 4-Aminobenzoate; p-ABA  (chloroplast)
   Genes: ATYo_0_2G28560 and At1g24909 and At5g05730 and At5g57890

7. 4-amino-4-deoxychorismate pyruvate-lyase; 4.1.3.38 (R05553_EXP_6)
   4-Amino-4-deoxychorismate + 1.12539 prot_G00537 + 1.27445 prot_P32068 + 0.58541 prot_Q42565 + 0.582739 prot_Q9FJM5 -> Pyruvate + H+, proton + 4-Aminobenzoate; p-ABA  (chloroplast)
   Genes: ATYo_0_2G28560 and At1g25220 and At5g05730 and At5g57890

Genes: ATYo_0_2G27870, ATYo_0_2G28560, At1g24807, At3g55870, At5g57890, At1g24909, At1g25220, At5g05730